Generic genome-scale metabolic model of Homo sapiens (jyryu3161/troppo): Vitamin E metabolism
Organism: Homo sapiens
20 reactions and 51 genes.

1. HMR_6457
   8alpha-hydroxy-gamma-tocopherone <=> gamma-tocopheroxyl-radical + hydroxide  (cytosol)
   Evidence: PMID 10385606, 9789014, 11722951

2. HMR_6465, EC 1.14.13.30
   gamma-tocopherol + H+ + NADPH + O2 => 13-hydroxy-gamma-tocopherol + H2O + NADP+  (endoplasmic reticulum)
   Genes: CYP4F11 or CYP4F22 or CYP4F2 or CYP4F8 or CYP4F3
   Evidence: PMID 11997390

3. HMR_6467, EC 1.14.13.30
   13-hydroxy-gamma-tocopherol + H+ + 2 NADPH + 2 O2 => 13-carboxy-gamma-tocopherol + 3 H2O + 2 NADP+  (endoplasmic reticulum)
   Genes: CYP4F11 or CYP4F22 or CYP4F2 or CYP4F8 or CYP4F3
   Evidence: PMID 11997390

4. HMR_6470
   13-carboxy-gamma-tocopherol + ATP + CoA + 2 H2O + NAD+ + O2 => 11-carboxy-gamma-chromanol + AMP + 2 H+ + H2O2 + NADH + PPi + propanoyl-CoA  (mitochondria)

5. HMR_6471, EC 1.1.1.35, 1.3.3.6, 2.3.1.154, 2.3.1.16, 3.1.2.2, 4.2.1.17, 5.1.99.4, 6.2.1.-
   11-carboxy-gamma-chromanol + ATP + CoA + 2 H2O + NAD+ + O2 => 9-carboxy-gamma-chromanol + acetyl-CoA + AMP + 2 H+ + H2O2 + NADH + PPi  (mitochondria)
   Genes: ACAA1 or HSD17B10 or HADHA or ACOX3 or ACOT7 or ACOT8 or ACOT2 or ECHS1 or SLC27A1 or HSD17B4 or BAAT or HADHB or HADH or SLC27A2 or SLC27A3 or AASDH or ACOX1 or ACSF2 or SLC27A4 or ACAA2 or ACSF3 or ACOT4 or ACOT1 or AMACR

6. HMR_6472, EC 1.1.1.35, 1.3.3.6, 2.3.1.154, 2.3.1.16, 3.1.2.2, 4.2.1.17, 5.1.99.4, 6.2.1.-
   9-carboxy-gamma-chromanol + ATP + CoA + 2 H2O + NAD+ + O2 => 7-carboxy-gamma-chromanol + AMP + 2 H+ + H2O2 + NADH + PPi + propanoyl-CoA  (mitochondria)
   Genes: ACAA1 or HSD17B10 or HADHA or ACOX3 or ACOT7 or ACOT8 or ACOT2 or ECHS1 or SLC27A1 or HSD17B4 or BAAT or HADHB or HADH or SLC27A2 or SLC27A3 or AASDH or ACOX1 or ACSF2 or SLC27A4 or ACAA2 or ACSF3 or ACOT4 or ACOT1 or AMACR

7. HMR_6473, EC 1.1.1.35, 1.3.3.6, 2.3.1.154, 2.3.1.16, 3.1.2.2, 4.2.1.17, 5.1.99.4, 6.2.1.-
   7-carboxy-gamma-chromanol + ATP + CoA + 2 H2O + NAD+ + O2 => 5-carboxy-gamma-chromanol + acetyl-CoA + AMP + 2 H+ + H2O2 + NADH + PPi  (mitochondria)
   Genes: ACAA1 or HSD17B10 or HADHA or ACOX3 or ACOT7 or ACOT8 or ACOT2 or ECHS1 or SLC27A1 or HSD17B4 or BAAT or HADHB or HADH or SLC27A2 or SLC27A3 or AASDH or ACOX1 or ACSF2 or SLC27A4 or ACAA2 or ACSF3 or ACOT4 or ACOT1 or AMACR

8. HMR_6453, EC 1.1.1.35, 1.3.3.6, 2.3.1.154, 2.3.1.16, 3.1.2.2, 4.2.1.17, 5.1.99.4, 6.2.1.-
   5-carboxy-gamma-chromanol + ATP + CoA + 2 H2O + NAD+ + O2 => AMP + gamma-carboxyethyl-hydroxychroman + 2 H+ + H2O2 + NADH + PPi + propanoyl-CoA  (mitochondria)
   Genes: ACAA1 or HSD17B10 or HADHA or ACOX3 or ACOT7 or ACOT8 or ACOT2 or ECHS1 or SLC27A1 or HSD17B4 or BAAT or HADHB or HADH or SLC27A2 or SLC27A3 or AASDH or ACOX1 or ACSF2 or SLC27A4 or ACAA2 or ACSF3 or ACOT4 or ACOT1 or AMACR

9. HMR 6500 (HMR_6500)
   alpha-tocopheryl hydroquinone [cytosol] + ubiquinone [mitochondria] <=> alpha-tocopheryl quinone [cytosol] + ubiquinol [mitochondria]
   Evidence: PMID 9223282, 9223282

10. RE2327 (RE2327C), EC 1.14.99.10
   alpha-tocopheryl hydroquinone + ubiquinone <=> alpha-tocopheryl quinone + ubiquinol  (cytosol)
   Evidence: PMID 9223282

11. HMR_6477, EC 1.14.13.30
   alpha-tocopherol + H+ + NADPH + O2 => 13-hydroxy-alpha-tocopherol + H2O + NADP+  (endoplasmic reticulum)
   Genes: CYP4F11 or CYP4F22 or CYP4F2 or CYP4F8 or CYP4F3
   Evidence: PMID 11997390

12. HMR_6479, EC 1.14.13.30
   13-hydroxy-alpha-tocopherol + H+ + 2 NADPH + 2 O2 => 13-carboxy-alpha-tocopherol + 3 H2O + 2 NADP+  (endoplasmic reticulum)
   Genes: CYP4F11 or CYP4F22 or CYP4F2 or CYP4F8 or CYP4F3
   Evidence: PMID 11997390

13. HMR_6482
   13-carboxy-alpha-tocopherol + ATP + CoA + 2 H2O + NAD+ + O2 => 11-carboxy-alpha-chromanol + AMP + 2 H+ + H2O2 + NADH + PPi + propanoyl-CoA  (mitochondria)

14. HMR_6484, EC 1.1.1.35, 1.3.3.6, 2.3.1.154, 2.3.1.16, 3.1.2.2, 4.2.1.17, 5.1.99.4, 6.2.1.-
   11-carboxy-alpha-chromanol + ATP + CoA + 2 H2O + NAD+ + O2 => 9-carboxy-alpha-chromanol + acetyl-CoA + AMP + 2 H+ + H2O2 + NADH + PPi  (mitochondria)
   Genes: ACAA1 or HSD17B10 or HADHA or ACOX3 or ACOT7 or ACOT8 or ACOT2 or ECHS1 or SLC27A1 or HSD17B4 or BAAT or HADHB or HADH or SLC27A2 or SLC27A3 or AASDH or ACOX1 or ACSF2 or SLC27A4 or ACAA2 or ACSF3 or ACOT4 or ACOT1 or AMACR

15. HMR_6486, EC 1.1.1.35, 1.3.3.6, 2.3.1.154, 2.3.1.16, 3.1.2.2, 4.2.1.17, 5.1.99.4, 6.2.1.-
   9-carboxy-alpha-chromanol + ATP + CoA + 2 H2O + NAD+ + O2 => 7-carboxy-alpha-chromanol + AMP + 2 H+ + H2O2 + NADH + PPi + propanoyl-CoA  (mitochondria)
   Genes: ACAA1 or HSD17B10 or HADHA or ACOX3 or ACOT7 or ACOT8 or ACOT2 or ECHS1 or SLC27A1 or HSD17B4 or BAAT or HADHB or HADH or SLC27A2 or SLC27A3 or AASDH or ACOX1 or ACSF2 or SLC27A4 or ACAA2 or ACSF3 or ACOT4 or ACOT1 or AMACR

16. HMR_6488
   7-carboxy-alpha-chromanol + ATP + CoA + 2 H2O + NAD+ + O2 => 5-carboxy-alpha-chromanol + acetyl-CoA + AMP + 2 H+ + H2O2 + NADH + PPi  (mitochondria)

17. HMR_6436, EC 1.1.1.35, 1.3.3.6, 2.3.1.154, 2.3.1.16, 3.1.2.2, 4.2.1.17, 5.1.99.4, 6.2.1.-
   5-carboxy-alpha-chromanol + ATP + CoA + 2 H2O + NAD+ + O2 => 3-carboxy-alpha-chromanol + AMP + 2 H+ + H2O2 + NADH + PPi + propanoyl-CoA  (mitochondria)
   Genes: ACAA1 or HSD17B10 or HADHA or ACOX3 or ACOT7 or ACOT8 or ACOT2 or ECHS1 or SLC27A1 or HSD17B4 or BAAT or HADHB or HADH or SLC27A2 or SLC27A3 or AASDH or ACOX1 or ACSF2 or SLC27A4 or ACAA2 or ACSF3 or ACOT4 or ACOT1 or AMACR

18. HMR_6492, EC 3.2.1.31
   gamma-CEHC-glucuronide + H2O <=> gamma-carboxyethyl-hydroxychroman + glucuronate + H+  (cytosol)
   Genes: KL or GUSB
   Evidence: PMID 10191290, 10191290

19. HMR_6495, EC 2.4.1.17
   3-carboxy-alpha-chromanol + UDP-glucuronate => alpha-CEHC-glucuronide + UDP  (cytosol)
   Genes: UGT2B10 or UGT2A3 or UGT2B28 or UGT3A1 or UGT2B4 or UGT1A6 or UGT3A2 or UGT2B7 or UGT2A1 or UGT2B15 or UGT2B17 or UGT2B11 or UGT1A5 or UGT1A9 or UGT1A1 or UGT1A8 or UGT1A10 or UGT1A3 or UGT1A7 or UGT1A4
   Evidence: PMID 10191290

20. HMR_6496, EC 3.2.1.31
   alpha-CEHC-glucuronide + H2O => 3-carboxy-alpha-chromanol + glucuronate + H+  (cytosol)
   Genes: KL or GUSB
   Evidence: PMID 10191290, 11818531, 11087858, 10690708

Genes: ACAA1, HSD17B10, HADHA, ACOX3, ACOT7, ACOT8, ACOT2, ECHS1, SLC27A1, HSD17B4, BAAT, HADHB, HADH, SLC27A2, SLC27A3, AASDH, ACOX1, ACSF2, SLC27A4, ACAA2, ACSF3, ACOT4, ACOT1, AMACR, CYP4F11, CYP4F22, CYP4F2, CYP4F8, CYP4F3, KL, GUSB, UGT2B10, UGT2A3, UGT2B28, UGT3A1, UGT2B4, UGT1A6, UGT3A2, UGT2B7, UGT2A1, UGT2B15, UGT2B17, UGT2B11, UGT1A5, UGT1A9, UGT1A1, UGT1A8, UGT1A10, UGT1A3, UGT1A7, UGT1A4